One subsystem of bin3.mdl (vicru93/Community-scale-metabolic-modelling-in-AD), a genome-scale metabolic model of an organism or community that the file does not name: 18 reactions and 4 genes.
The model file names no subsystems; reactions are grouped by the subsystem or pathway that their identifiers have in BiGG, VMH, KEGG or MetaCyc, so a group may be only a fragment of its pathway.

- ATP + H+ + Cob(I)yrinate diamide → Triphosphate + Adenosyl cobyrinate diamide in the cytosol. ATP:cob(I)yrinic acid-a,c-diamide Cobeta-adenosyltransferase (EC 2.5.1.17), encoded by Clostridiales_bacterium.CDS.131_mRNA and Clostridiales_bacterium.CDS.131.
- 2 ATP + Reduced-Flavoproteins + 2 Cbi(II) ⇌ 3 H+ + 2 Triphosphate + 2 Adenosyl cobinamide + Oxidized-Flavoproteins in the cytosol. [c0] (EC 2.5.1.17), encoded by Clostridiales_bacterium.CDS.131_mRNA and Clostridiales_bacterium.CDS.131.
- ATP + Cbl ⇌ Calomide + Triphosphate in the cytosol. ATP:cob(I)alamin Co-beta-adenosyltransferase (EC 2.5.1.17), encoded by Clostridiales_bacterium.CDS.131_mRNA and Clostridiales_bacterium.CDS.131.
- ATP + Adenosyl cobinamide → Adenosyl cobinamide phosphate + ADP + H+ in the cytosol. Adenosyl cobinamide kinase (EC 2.7.1.156), no gene assigned.
- GTP + Adenosyl cobinamide phosphate → Adenosylcobinamide-GDP + PPi + H+ in the cytosol. Adenosyl cobinamide phosphate guanyltransferase (EC 2.7.7.62), no gene assigned.
- alpha-Ribazole + Adenosylcobinamide-GDP → H+ + GMP + Calomide in the cytosol. Adenosylcobalamin 5'-phosphate synthase (EC 2.7.8.26), no gene assigned.
- ATP + H+ + Cobinamide → Triphosphate + Adenosyl cobinamide in the cytosol. ATP:cobinamide Cobeta-adenosyltransferase (EC 2.5.1.17), encoded by Clostridiales_bacterium.CDS.131_mRNA and Clostridiales_bacterium.CDS.131.
- 2 5-Aminolevulinate → 2 H2O + H+ + Porphobilinogen in the cytosol. 5-aminolevulinate hydro-lyase (adding 5-aminolevulinate and cyclizing; porphobilinogen-forming) (EC 4.2.1.24), no gene assigned.
- 4 Porphobilinogen + H2O → Hydroxymethylbilane + 4 NH3 in the cytosol. porphobilinogen:(4-[2-carboxyethyl]-3-[carboxymethyl]pyrrol-2-yl)methyltransferase (hydrolysing) (EC 2.5.1.61, 4.3.1.8), no gene assigned.
- Hydroxymethylbilane → UroporphyrinogenIII + H2O in the cytosol. Hydroxymethylbilane hydro-lyase(cyclizing) (EC 4.2.1.75), no gene assigned.
- 2 S-Adenosyl-L-methionine + UroporphyrinogenIII → 2 S-Adenosyl-homocysteine + H+ + Precorrin 2 in the cytosol. S-Adenosyl-L-methionine:uroporphyrin-III C-methyltransferase (EC 2.1.1.107), no gene assigned.
- Precorrin 2 + NAD → Sirohydrochlorin + NADH + 2 H+ in the cytosol. S-Adenosyl-L-methionine:uroporphyrin-III C-methyltransferase (EC 1.3.1.76), no gene assigned.
- Sirohydrochlorin + Fe2+ → 2 H+ + Siroheme in the cytosol. S-Adenosyl-L-methionine:uroporphyrin-III C-methyltransferase (EC 4.99.1.4), no gene assigned.
- 4 H+ + UroporphyrinogenIII → 4 CO2 + CoproporphyrinogenIII in the cytosol. Uroporphyrinogen-III carboxy-lyase (EC 4.1.1.37), no gene assigned.
- CoproporphyrinogenIII + 2 S-Adenosyl-L-methionine → 2 CO2 + 2 L-Methionine + ProtoporphyrinogenIX + 2 5'-Deoxyadenosine in the cytosol. coproporphyrinogen-III:S-adenosyl-L-methionine oxidoreductase(decarboxylating) (EC 1.3.99.22, 1.3.98.3), no gene assigned.
- Nicotinate ribonucleotide + Dimethylbenzimidazole → H+ + Niacin + alpha-Ribazole 5'-phosphate in the cytosol. Nicotinate-nucleotide:dimethylbenzimidazole phospho-D-ribosyltransferase (EC 2.4.2.21), no gene assigned.
- H2O + alpha-Ribazole 5'-phosphate → Phosphate + alpha-Ribazole in the cytosol. alpha-ribazole 5-phosphate phosphatase (EC 3.1.3.73), encoded by Clostridiales_bacterium.CDS.177_mRNA and Clostridiales_bacterium.CDS.177.
- Protoporphyrin + Fe2+ → Heme + 2 H+ in the cytosol. protoheme ferro-lyase (protoporphyrin-forming) (EC 4.99.1.1), no gene assigned.

Genes: Clostridiales_bacterium.CDS.131_mRNA, Clostridiales_bacterium.CDS.131, Clostridiales_bacterium.CDS.177_mRNA, Clostridiales_bacterium.CDS.177

Subsystem: Porphyrin and chlorophyll metabolism